Vitamin B6 metabolism in Homo sapiens
Subsystem of Generic genome-scale metabolic model of Homo sapiens (QuantitativeBiology/ai-hackathon-humangem), a genome-scale metabolic model of Homo sapiens. It holds 11 reactions and 7 genes.

reaction | equation | compartment | EC | gene rule | PMID
pyridoxal-5'-phosphate phosphohydrolase | H2O + pyridoxal-phosphate -> Pi + pyridoxal | cytosol | 3.1.3.74 | SH3BP1 or PHOSPHO2 or KLHL23 or PDXP | 1322411, 14522954
ATP:pyridoxal 5'-phosphotransferase | ATP + pyridoxal -> ADP + H+ + pyridoxal-phosphate | cytosol | 2.7.1.35 | PDXK | 6088736
pyridoxine:oxygen oxidoreductase (deaminating) | H2O2 + pyridoxal <-> O2 + pyridoxine | cytosol | 1.1.3.12, 1.4.3.5 | PNPO | 6088736, 9601034
ATP:pyridoxine 5'-phosphotransferase | ATP + pyridoxine -> ADP + H+ + pyridoxine-phosphate | cytosol | 2.7.1.35 | PDXK | 6088736
pyridoxine 5'-phosphate:oxygen oxidoreductase | O2 + pyridoxine-phosphate -> H2O2 + pyridoxal-phosphate | cytosol | 1.4.3.5 | PNPO | 6088736, 9601034
pyridoxine-5'-phosphate phosphohydrolase | H2O + pyridoxine-phosphate -> Pi + pyridoxine | cytosol | 3.1.3.74 | PHOSPHO2 or PDXP | -
pyridoxal:oxygen 4-oxidoreductase | H2O + O2 + pyridoxal -> 4-pyridoxate + H2O2 | cytosol | 1.2.3.1 | AOX1 | -
ATP:pyridoxal 5'-phosphotransferase | ATP + pyridoxamine -> ADP + H+ + pyridoxamine-phosphate | cytosol | 2.7.1.35 | PDXK | 6088736
pyridoxamine-5'-phosphate:oxygen oxidoreductase (deaminating) | H2O + O2 + pyridoxamine-phosphate -> H+ + H2O2 + NH3 + pyridoxal-phosphate | cytosol | 1.4.3.5 | PNPO | 6088736, 9601034
pyridoxamine-5'-phosphate phosphohydrolase | H2O + pyridoxamine-phosphate -> Pi + pyridoxamine | cytosol | 3.1.3.74 | PHOSPHO2 or PDXP | -
pyridoxamine:oxygen oxidoreductase (deaminating) | H2O + O2 + pyridoxamine -> H+ + H2O2 + NH3 + pyridoxal | cytosol | 1.4.3.5 | PNPO | 6088736, 9601034

Genes: SH3BP1, PHOSPHO2, KLHL23, PDXP, PDXK, PNPO, AOX1